Synthesis and degradation of ketone bodies in Roseateles depolymerans
Subsystem of KBase model GCF_001483865.1, a genome-scale metabolic model of Roseateles depolymerans. It holds 3 reactions and 5 genes.
The model file names no subsystems; reactions are grouped by the subsystem or pathway that their identifiers have in BiGG, VMH, KEGG or MetaCyc, so a group may be only a fragment of its pathway.

reaction | equation | compartment | EC | gene rule | PMID
(R)-3-Hydroxybutanoate:NAD+ oxidoreductase | NAD + (R)-3-Hydroxybutanoate ⇌ NADH + H+ + Acetoacetate | cytosol | 1.1.1.30 | RD2015_RS14280 and RD2015_RS16860 | -
succinyl-CoA:acetoacetate CoA-transferase | Succinyl-CoA + Acetoacetate ⇌ Succinate + Acetoacetyl-CoA | cytosol | 2.8.3.5 | RD2015_RS09710 or RD2015_RS09705 | -
(S)-3-hydroxy-3-methylglutaryl-CoA acetoacetate-lyase (acetyl-CoA-forming) | HMG-CoA ⇌ Acetyl-CoA + Acetoacetate | cytosol | 4.1.3.4 | RD2015_RS21655 | -